AGORA2 Bacillus cereus BAG1X2 2: Sulfur metabolism
Organism: Bacillus cereus BAG1X2 2
13 reactions and 27 genes.

1. S-Alkyl-L-cysteine S-oxide alkyl-sulfenate-lyase (ACOASL)
   S-Alkyl-L-cysteine S-oxide ⇌ 2-aminoacrylic acid + Alkyl sulfenate  (cytosol)
   Genes: ICK_RS02890 or WP_016080280.1 or ICK_RS32730 or ICK_RS06350 or WP_001201921.1

2. Adenosine phosphosulfate reductase (Menaquinol) (APSRmq), EC 1.8.4.8
   Menaquinol 8 + Phosphoadenosine phosphosulfate → 2 H+ + Menaquinone 8 + adenosine 3,5-bismonophosphate(4-) + Sulfite  (cytosol)
   Genes: 1053174.3.4185_12.peg

3. AMP,sulfite:glutathione-disulfide oxidoreductase (AMPSO3OX2)
   AMP + Oxidized glutathione + 2 H+ + Sulfite → 5-adenylyl sulfate(2-) + 2 Reduced glutathione  (cytosol)
   Genes: WP_016082964.1

4. Thiosulfate thiol sulfurtransferase (TSULST)
   2 Reduced glutathione + thiosulfate(2-) ⇌ Oxidized glutathione + Hydrogen sulfide + Sulfite  (cytosol)
   Genes: ICK_RS05670 or ICK_RS05490 or WP_001020767.1 or WP_016080188.1

5. Sulfite reductase (ferredoxin) (FXXRDO), EC 1.8.7.1
   3 Oxidized ferredoxin + 3 H2O + Hydrogen sulfide ⇌ 3 Reduced ferredoxin + 2 H+ + Sulfite  (cytosol)
   Genes: ICK_RS20330

6. sulfite reductase (NADPH2) (SULRi), EC 1.8.1.2
   5 H+ + 3 NADPH + Sulfite → 3 H2O + Hydrogen sulfide + 3 NADP+  (cytosol)
   Genes: 1053174.3.733_15.peg

7. thiol-containing-reductant:hydroperoxide oxidoreductase (H2O2OR)
   2 Aryl thiol + Hydroperoxide ⇌ H2O + alcohol + Oxidized thiol-containing reductant (R-S-S-R)  (cytosol)
   Genes: WP_000633711.1 or WP_000924420.1

8. 2-mercaptoethanesulfonate,acetoacetate:NADP+ oxidoreductase (MESAAOR)
   Acetoacetate + Coenzyme M + NADP+ ⇌ CO2 + NADPH + 2-(2-Oxopropylthio)ethanesulfonate  (cytosol)
   Genes: WP_001288078.1

9. S-Methyl-3-phospho-1-thio-D-glycerate phosphohydrolase (MPTGPH)
   H2O + S-Methyl-3-phospho-1-thio-D-glycerate ⇌ H+ + S-Methyl-1-thio-D-glycerate + phosphate  (cytosol)
   Genes: ICK_RS12570 or WP_016081801.1 or ICK_RS16570

10. Sulfoacetaldehyde acetyltransferase (SACALDACT), EC 2.3.3.15
   phosphate + Sulfoacetaldehyde → Acetyl phosphate + H+ + Sulfite  (cytosol)
   Genes: ICK_RS16020

11. FMN-dependent monooxygenase taurine (TFMO2)
   Reduced FMN + O2 + Taurine → Aminoacetaldehyde + FMN + H2O + H+ + Sulfite  (cytosol)
   Genes: ICK_RS12995

12. AMP,sulfite:thioredoxin-disulfide oxidoreductase(adenosine-5-phosphosulfate-forming) (PAAMOR), EC 1.8.4.10
   H2O + Phosphoadenosine phosphosulfate + Reduced thioredoxin → AMP + 2 H+ + phosphate + Sulfite + Oxidized thioredoxin  (cytosol)
   Genes: ICK_RS20345 and ICK_RS20345

13. Thioredoxin reductase (EC 1.8.1.9) (TRDRr)
   H+ + NADPH + Oxidized thioredoxin ⇌ NADP+ + Reduced thioredoxin  (cytosol)
   Genes: WP_016082273.1 or ICK_RS01765 or ICK_RS25415 or ICK_RS19985 or ICK_RS02790

Genes: ICK_RS02890, WP_016080280.1, ICK_RS32730, ICK_RS06350, WP_001201921.1, WP_016082964.1, 1053174.3.4185_12.peg, ICK_RS20330, WP_000633711.1, WP_000924420.1, WP_001288078.1, ICK_RS12570, WP_016081801.1, ICK_RS16570, ICK_RS20345, ICK_RS16020, 1053174.3.733_15.peg, ICK_RS12995, WP_016082273.1, ICK_RS01765, ICK_RS25415, ICK_RS19985, ICK_RS02790, ICK_RS05670, ICK_RS05490, WP_001020767.1, WP_016080188.1